AGORA2 Bacteroides clarus YIT 12056: Folate metabolism
Organism: Bacteroides clarus YIT 12056
33 reactions and 31 genes.

- chorismate + L-glutamine → 4-amino-4-deoxychorismate + L-glutamate in the cytosol. 4-amino-4-deoxychorismate synthase (EC 2.6.1.85), encoded by 762984.3.2689_22.peg or 762984.3.3103_21.peg.
- 4-amino-4-deoxychorismate → 4-Aminobenzoate + proton + Pyruvate in the cytosol. 4-aminobenzoate synthase (EC 4.1.3.38), encoded by 762984.3.2688.peg.
- 2-Amino-4-hydroxy-6-hydroxymethyl-7,8-dihydropteridine + 4-Aminobenzoate → Dihydropteroate + Water in the cytosol. dihydropteroate synthase (EC 2.5.1.15), encoded by g.3280.peg.129.
- ATP + Dihydropteroate + L-glutamate → ADP + 7,8-Dihydrofolate + proton + hydrogenphosphate in the cytosol. dihydrofolate synthase (EC 6.3.2.12), encoded by 762984.3.1414_11_19.peg.
- 7,8-Dihydrofolate + Nicotinamide adenine dinucleotide phosphate ⇌ Folate + Nicotinamide adenine dinucleotide phosphate - reduced in the cytosol. dihydrofolate reductase (EC 1.5.1.3), encoded by g.3280.peg.2233.
- 7,8-Dihydrofolate + proton + Nicotinamide adenine dinucleotide phosphate - reduced ⇌ Nicotinamide adenine dinucleotide phosphate + 5,6,7,8-Tetrahydrofolate in the cytosol. Dihydrofolate Reductase (EC 1.5.1.3), encoded by 762984.3.2936_12.peg.
- ATP + 4 L-glutamate + 5,6,7,8-Tetrahydrofolate → pentaglutamyl folate (THF) + ADP + 3 Water + proton + hydrogenphosphate in the cytosol. Folylpolyglutamate Synthetase (EC 6.3.2.17), encoded by 762984.3.peg.1414.
- ATP + L-glutamate + 5,6,7,8-Tetrahydrofolate → ADP + proton + hydrogenphosphate + Tetrahydrofolyl-[Glu](2) in the cytosol. TetrahydrofolateL-glutamate gamma-ligase (ADP-forming) (EC 6.3.2.17), encoded by 762984.3.1414_11_19.peg.
- ATP + Formate + 5,6,7,8-Tetrahydrofolate → 10-Formyltetrahydrofolate + ADP + hydrogenphosphate in the cytosol. Formate-Tetrahydrofolate Ligase (EC 6.3.2.17), encoded by g.3280.peg.2558.
- 10-Formyltetrahydrofolate + ATP + 4 L-glutamate → 10-formyltetrahydrofolate-[Glu](5) + ADP + 3 Water + proton + hydrogenphosphate in the cytosol. Folylpolyglutamate Synthetase (10Fthf) (EC 6.3.2.17), encoded by g.3280.peg.13 and g.3280.peg.13.
- 10-Formyltetrahydrofolate + Water → Formate + proton + 5,6,7,8-Tetrahydrofolate in the cytosol. formyltetrahydrofolate deformylase (EC 3.5.1.10), encoded by g.3280.peg.168.
- 5-Formiminotetrahydrofolate + L-glutamate ⇌ N-Formimidoyl-L-glutamate + proton + 5,6,7,8-Tetrahydrofolate in the cytosol. Glutamate formiminotransferase (EC 2.1.2.5) @ Glutamate formyltransferase, encoded by g.3280.peg.1231 or g.3280.peg.1167.
- Glycine + Nicotinamide adenine dinucleotide + 5,6,7,8-Tetrahydrofolate → Carbon dioxide + 5,10-Methylenetetrahydrofolate + Nicotinamide adenine dinucleotide - reduced + Ammonium in the cytosol. Glycine Cleavage System (EC 2.1.2.10), encoded by g.3280.peg.2284.
- 5-Methyltetrahydrofolate + Nicotinamide adenine dinucleotide phosphate ⇌ 2 proton + 5,10-Methylenetetrahydrofolate + Nicotinamide adenine dinucleotide phosphate - reduced in the cytosol. methylenetetrahydrofolate reductase NADPH2 (EC 1.5.1.20), encoded by g.3280.peg.1203.
- 5,10-Methylenetetrahydrofolate + Nicotinamide adenine dinucleotide phosphate ⇌ 5,10-Methenyltetrahydrofolate + Nicotinamide adenine dinucleotide phosphate - reduced in the cytosol. Methylenetetrahydrofolate Dehydrogenase (NADP) (EC 1.5.1.5), encoded by g.3280.peg.752 and g.3280.peg.752.
- 5-formyltetrahydrofolate(2-) + proton ⇌ Water + 5,10-Methenyltetrahydrofolate in the cytosol. aminomethyltransferase, encoded by g.3280.peg.2284.
- 5-Formiminotetrahydrofolate + 2 proton ⇌ 5,10-Methenyltetrahydrofolate + Ammonium in the cytosol. Formiminotetrahydrofolate Cyclodeaminase (Ec 4.3.1.4) (EC 3.2.1.18), encoded by g.3280.peg.1299.
- Water + 5,10-Methenyltetrahydrofolate ⇌ 10-Formyltetrahydrofolate + proton in the cytosol. Methenyltetrahydrofolate Cyclohydrolase (EC 3.5.4.9), encoded by g.3280.peg.2558 or (g.3280.peg.752 and g.3280.peg.752).
- 4-Aminobenzoate + 6-hydroxymethyl-dihydropterin pyrophosphate → Dihydropteroate + Diphosphate in the cytosol. dihydropteroate synthase (EC 2.5.1.15), encoded by 762984.3.peg.1573.
- 2-Amino-4-hydroxy-6-hydroxymethyl-7,8-dihydropteridine diphosphate + 4-Aminobenzoate → Dihydropteroate + Diphosphate in the cytosol. dihydropteroate synthase (EC 2.5.1.15), encoded by 762984.3.1573.peg.
- 7,8-dihydroneopterin 3-triphosphate(4-) + 3 Water → Dihydroneopterin + 2 proton + 3 hydrogenphosphate in the cytosol. alkaline phosphatase (Dihydroneopterin) (EC 3.1.3.1), encoded by g.3280.peg.363 or g.3280.peg.1563.
- Dihydroneopterin → 2-Amino-4-hydroxy-6-hydroxymethyl-7,8-dihydropteridine + glycolaldehyde in the cytosol. dihydroneopterin aldolase (EC 4.1.2.25), encoded by 762984.3.1045_8.peg or 762984.3.2816_7.peg.
- 2-Amino-4-hydroxy-6-hydroxymethyl-7,8-dihydropteridine + ATP → 2-Amino-4-hydroxy-6-hydroxymethyl-7,8-dihydropteridine diphosphate + AMP + proton in the cytosol. 2-amino-4-hydroxy-6-hydroxymethyldihydropteridine diphosphokinase (EC 2.7.6.3), encoded by 762984.3.1763.peg or 762984.3.773.peg.
- Dihydroneopterin → 6-hydroxymethyl dihydropterin + glycolaldehyde in the cytosol. dihydroneopterin aldolase (EC 4.1.2.25), encoded by 762984.3.peg.2816.
- 6-hydroxymethyl dihydropterin + ATP → 6-hydroxymethyl-dihydropterin pyrophosphate + AMP + proton in the cytosol. 6-hydroxymethyl-dihydropterin pyrophosphokinase (EC 2.7.6.3), encoded by 762984.3.peg.1763 or 762984.3.peg.773.
- meso-2,6-Diaminoheptanedioate + Water + Nicotinamide adenine dinucleotide phosphate ⇌ proton + L-2-Amino-6-oxopimelate + Nicotinamide adenine dinucleotide phosphate - reduced + Ammonium in the cytosol. Meso-diaminopimelate D-dehydrogenase (EC 1.4.1.16), encoded by 762984.3.1356.peg.
- 7,8-dihydroneopterin 3-triphosphate(4-) + Water → Dihydroneopterin monophosphate + proton + Diphosphate in the cytosol. Dihydroneopterin triphosphate pyrophosphatase (EC 3.6.1.-), no gene assigned.
- Dihydroneopterin monophosphate + Water → Dihydroneopterin + hydrogenphosphate in the cytosol. Dihydroneopterin monophosphate dephosphorylase (EC 3.6.1.-), no gene assigned.
- 5-formyltetrahydrofolate(2-) + ATP → ADP + 5,10-Methenyltetrahydrofolate + hydrogenphosphate in the cytosol. 5-Formethyltetrahydrofolate Cyclo-Ligase (EC 6.3.3.2), encoded by g.3280.peg.1923.
- GTP + Water → Formamidopyrimidine nucleoside triphosphate in the cytosol. GTP 7, 8-8, 9-Dihydrolase (EC 3.5.4.16), encoded by g.3280.peg.1469.
- Formamidopyrimidine nucleoside triphosphate + Water → 2,5-Diaminopyrimidine nucleoside triphosphate + Formate + proton in the cytosol. Formamidopyrimidine Nucleoside Triphosphate 7, 8-8, 9-Dihydrolase (EC 3.5.4.16), encoded by g.3280.peg.1469.
- 2,5-Diaminopyrimidine nucleoside triphosphate → 2,5-Diamino-6-(5-triphosphoryl-3,4-trihydroxy-2-oxopentyl)- amino-4-oxopyrimidine in the cytosol. GTP 7, 8-8, 9-Dihydrolase (EC 3.5.4.16), encoded by g.3280.peg.1469.
- 7,8-dihydroneopterin 3-triphosphate(4-) + Water → 2,5-Diamino-6-(5-triphosphoryl-3,4-trihydroxy-2-oxopentyl)- amino-4-oxopyrimidine in the cytosol. 2-Amino-4-Hydroxy-6- (Erythro-1, 2, 3-Trihydroxypropyl) Dihydropteridine Triphosphate 7, 8-8, 9-Dihydrolase (EC 3.5.4.16), encoded by g.3280.peg.1469.

Genes: 762984.3.2688.peg, 762984.3.2689_22.peg, 762984.3.3103_21.peg, g.3280.peg.363, g.3280.peg.1563, 762984.3.1356.peg, g.3280.peg.2233, 762984.3.2936_12.peg, 762984.3.1414_11_19.peg, 762984.3.1045_8.peg, 762984.3.2816_7.peg, 762984.3.peg.2816, g.3280.peg.129, 762984.3.peg.1573, 762984.3.1573.peg, g.3280.peg.2284, g.3280.peg.1299, 762984.3.peg.1414, g.3280.peg.13, g.3280.peg.1923, g.3280.peg.168, g.3280.peg.2558, g.3280.peg.1231, g.3280.peg.1167, 762984.3.1763.peg, 762984.3.773.peg, 762984.3.peg.1763, 762984.3.peg.773, g.3280.peg.1203, g.3280.peg.752, g.3280.peg.1469